Transport in an organism or community that the file does not name (part 90 of 103)
Subsystem of pcSecKmarx (edkerk/pcSecYeastSpecies), a genome-scale metabolic model of an organism or community that the file does not name. It holds 21455 reactions and 269 genes.
The model file names no subsystems; reactions are grouped by the subsystem or pathway that their identifiers have in BiGG, VMH, KEGG or MetaCyc, so a group may be only a fragment of its pathway.

reaction | equation | compartment | EC | gene rule | PMID
antiport: H+ vs uracil [e]<=>[c] | uracil [cytoplasm] + H+ [extracellular] → H+ [cytoplasm] + uracil [extracellular] | several | - | KLMA_10008 | -
antiport: H+ vs uracil [e]<=>[c] | H+ [cytoplasm] + uracil [extracellular] → uracil [cytoplasm] + H+ [extracellular] | several | - | KLMA_20151 | -
antiport: H+ vs uracil [e]<=>[c] | uracil [cytoplasm] + H+ [extracellular] → H+ [cytoplasm] + uracil [extracellular] | several | - | KLMA_10010 | -
antiport: H+ vs uracil [e]<=>[c] | H+ [cytoplasm] + uracil [extracellular] → uracil [cytoplasm] + H+ [extracellular] | several | - | KLMA_80174 | -
antiport: H+ vs uracil [e]<=>[c] | uracil [cytoplasm] + H+ [extracellular] → H+ [cytoplasm] + uracil [extracellular] | several | - | KLMA_40087 | -
antiport: H+ vs uracil [e]<=>[c] | H+ [cytoplasm] + uracil [extracellular] → uracil [cytoplasm] + H+ [extracellular] | several | - | KLMA_40084 | -
antiport: H+ vs uracil [e]<=>[c] | uracil [cytoplasm] + H+ [extracellular] → H+ [cytoplasm] + uracil [extracellular] | several | - | KLMA_10789 | -
antiport: H+ vs uracil [e]<=>[c] | H+ [cytoplasm] + uracil [extracellular] → uracil [cytoplasm] + H+ [extracellular] | several | - | KLMA_50139 | -
antiport: H+ vs uracil [e]<=>[c] | uracil [cytoplasm] + H+ [extracellular] → H+ [cytoplasm] + uracil [extracellular] | several | - | KLMA_40627 | -
antiport: H+ vs uracil [e]<=>[c] | H+ [cytoplasm] + uracil [extracellular] → uracil [cytoplasm] + H+ [extracellular] | several | - | KLMA_10519 | -
antiport: H+ vs uracil [e]<=>[c] | uracil [cytoplasm] + H+ [extracellular] → H+ [cytoplasm] + uracil [extracellular] | several | - | KLMA_80071 | -
antiport: H+ vs uracil [e]<=>[c] | H+ [cytoplasm] + uracil [extracellular] → uracil [cytoplasm] + H+ [extracellular] | several | - | KLMA_10008 | -
antiport: H+ vs uracil [e]<=>[c] | uracil [cytoplasm] + H+ [extracellular] → H+ [cytoplasm] + uracil [extracellular] | several | - | KLMA_10009 | -
antiport: H+ vs uracil [e]<=>[c] | H+ [cytoplasm] + uracil [extracellular] → uracil [cytoplasm] + H+ [extracellular] | several | - | KLMA_10010 | -
antiport: H+ vs uracil [e]<=>[c] | H+ [cytoplasm] + uracil [extracellular] → uracil [cytoplasm] + H+ [extracellular] | several | - | KLMA_40087 | -
antiport: H+ vs uracil [e]<=>[c] | H+ [cytoplasm] + uracil [extracellular] → uracil [cytoplasm] + H+ [extracellular] | several | - | KLMA_10789 | -
antiport: H+ vs uracil [e]<=>[c] | H+ [cytoplasm] + uracil [extracellular] → uracil [cytoplasm] + H+ [extracellular] | several | - | KLMA_40627 | -
antiport: H+ vs uracil [e]<=>[c] | H+ [cytoplasm] + uracil [extracellular] → uracil [cytoplasm] + H+ [extracellular] | several | - | KLMA_80071 | -
antiport: H+ vs uracil [e]<=>[c] | H+ [cytoplasm] + uracil [extracellular] → uracil [cytoplasm] + H+ [extracellular] | several | - | KLMA_10009 | -
active diffusion: vitamin D2 [c]=>[e] | ATP [cytoplasm] + H2O [cytoplasm] + vitamin D2 [cytoplasm] → H+ [cytoplasm] + ADP [cytoplasm] + phosphate [cytoplasm] + vitamin D2 [extracellular] | several | - | KLMA_20471 | -
active diffusion: vitamin D2 [e]=>[c] | ATP [cytoplasm] + H2O [cytoplasm] + vitamin D2 [extracellular] → H+ [cytoplasm] + ADP [cytoplasm] + phosphate [cytoplasm] + vitamin D2 [cytoplasm] | several | - | KLMA_10655 | -
active diffusion: vitamin D2 [c]=>[e] | ATP [cytoplasm] + H2O [cytoplasm] + vitamin D2 [cytoplasm] → H+ [cytoplasm] + ADP [cytoplasm] + phosphate [cytoplasm] + vitamin D2 [extracellular] | several | - | KLMA_10655 | -
active diffusion: vitamin D2 [e]=>[c] | ATP [cytoplasm] + H2O [cytoplasm] + vitamin D2 [extracellular] → H+ [cytoplasm] + ADP [cytoplasm] + phosphate [cytoplasm] + vitamin D2 [cytoplasm] | several | - | KLMA_40244 | -
active diffusion: vitamin D2 [c]=>[e] | ATP [cytoplasm] + H2O [cytoplasm] + vitamin D2 [cytoplasm] → H+ [cytoplasm] + ADP [cytoplasm] + phosphate [cytoplasm] + vitamin D2 [extracellular] | several | - | KLMA_40244 | -
active diffusion: vitamin D2 [e]=>[c] | ATP [cytoplasm] + H2O [cytoplasm] + vitamin D2 [extracellular] → H+ [cytoplasm] + ADP [cytoplasm] + phosphate [cytoplasm] + vitamin D2 [cytoplasm] | several | - | KLMA_40245 | -
active diffusion: vitamin D2 [c]=>[e] | ATP [cytoplasm] + H2O [cytoplasm] + vitamin D2 [cytoplasm] → H+ [cytoplasm] + ADP [cytoplasm] + phosphate [cytoplasm] + vitamin D2 [extracellular] | several | - | KLMA_40245 | -
active diffusion: vitamin D2 [e]=>[c] | ATP [cytoplasm] + H2O [cytoplasm] + vitamin D2 [extracellular] → H+ [cytoplasm] + ADP [cytoplasm] + phosphate [cytoplasm] + vitamin D2 [cytoplasm] | several | - | KLMA_10653 | -
active diffusion: vitamin D2 [c]=>[e] | ATP [cytoplasm] + H2O [cytoplasm] + vitamin D2 [cytoplasm] → H+ [cytoplasm] + ADP [cytoplasm] + phosphate [cytoplasm] + vitamin D2 [extracellular] | several | - | KLMA_10653 | -
antiport: H+ vs vitamin D2 [e]<=>[c] | H+ [cytoplasm] + vitamin D2 [extracellular] → H+ [extracellular] + vitamin D2 [cytoplasm] | several | - | KLMA_30001 | -
antiport: H+ vs vitamin D2 [e]<=>[c] | H+ [extracellular] + vitamin D2 [cytoplasm] → H+ [cytoplasm] + vitamin D2 [extracellular] | several | - | KLMA_30001 | -
antiport: H+ vs vitamin D2 [e]<=>[c] | H+ [cytoplasm] + vitamin D2 [extracellular] → H+ [extracellular] + vitamin D2 [cytoplasm] | several | - | KLMA_50001 | -
antiport: H+ vs vitamin D2 [e]<=>[c] | H+ [extracellular] + vitamin D2 [cytoplasm] → H+ [cytoplasm] + vitamin D2 [extracellular] | several | - | KLMA_50001 | -
antiport: H+ vs vitamin D2 [e]<=>[c] | H+ [cytoplasm] + vitamin D2 [extracellular] → H+ [extracellular] + vitamin D2 [cytoplasm] | several | - | KLMA_50327 | -
antiport: H+ vs vitamin D2 [e]<=>[c] | H+ [extracellular] + vitamin D2 [cytoplasm] → H+ [cytoplasm] + vitamin D2 [extracellular] | several | - | KLMA_50327 | -
antiport: H+ vs vitamin D2 [e]<=>[c] | H+ [cytoplasm] + vitamin D2 [extracellular] → H+ [extracellular] + vitamin D2 [cytoplasm] | several | - | KLMA_60558 | -
antiport: H+ vs vitamin D2 [e]<=>[c] | H+ [extracellular] + vitamin D2 [cytoplasm] → H+ [cytoplasm] + vitamin D2 [extracellular] | several | - | KLMA_60558 | -
antiport: H+ vs vitamin D2 [e]<=>[c] | H+ [cytoplasm] + vitamin D2 [extracellular] → H+ [extracellular] + vitamin D2 [cytoplasm] | several | - | KLMA_70001 | -
antiport: H+ vs vitamin D2 [e]<=>[c] | H+ [extracellular] + vitamin D2 [cytoplasm] → H+ [cytoplasm] + vitamin D2 [extracellular] | several | - | KLMA_70001 | -
antiport: H+ vs vitamin D2 [e]<=>[c] | H+ [cytoplasm] + vitamin D2 [extracellular] → H+ [extracellular] + vitamin D2 [cytoplasm] | several | - | KLMA_50233 | -
antiport: H+ vs vitamin D2 [e]<=>[c] | H+ [extracellular] + vitamin D2 [cytoplasm] → H+ [cytoplasm] + vitamin D2 [extracellular] | several | - | KLMA_50233 | -
antiport: H+ vs vitamin D2 [e]<=>[c] | H+ [cytoplasm] + vitamin D2 [extracellular] → H+ [extracellular] + vitamin D2 [cytoplasm] | several | - | KLMA_30276 | -
antiport: H+ vs vitamin D2 [e]<=>[c] | H+ [extracellular] + vitamin D2 [cytoplasm] → H+ [cytoplasm] + vitamin D2 [extracellular] | several | - | KLMA_30276 | -
antiport: H+ vs vitamin D2 [e]<=>[c] | H+ [cytoplasm] + vitamin D2 [extracellular] → H+ [extracellular] + vitamin D2 [cytoplasm] | several | - | KLMA_40096 | -
antiport: H+ vs vitamin D2 [e]<=>[c] | H+ [extracellular] + vitamin D2 [cytoplasm] → H+ [cytoplasm] + vitamin D2 [extracellular] | several | - | KLMA_40096 | -
antiport: H+ vs vitamin D2 [e]<=>[c] | H+ [cytoplasm] + vitamin D2 [extracellular] → H+ [extracellular] + vitamin D2 [cytoplasm] | several | - | KLMA_20544 | -
antiport: H+ vs vitamin D2 [e]<=>[c] | H+ [extracellular] + vitamin D2 [cytoplasm] → H+ [cytoplasm] + vitamin D2 [extracellular] | several | - | KLMA_20544 | -
antiport: H+ vs vitamin D2 [e]<=>[c] | H+ [cytoplasm] + vitamin D2 [extracellular] → H+ [extracellular] + vitamin D2 [cytoplasm] | several | - | KLMA_20151 | -
antiport: H+ vs vitamin D2 [e]<=>[c] | H+ [extracellular] + vitamin D2 [cytoplasm] → H+ [cytoplasm] + vitamin D2 [extracellular] | several | - | KLMA_20151 | -
antiport: H+ vs vitamin D2 [e]<=>[c] | H+ [cytoplasm] + vitamin D2 [extracellular] → H+ [extracellular] + vitamin D2 [cytoplasm] | several | - | KLMA_80174 | -
antiport: H+ vs vitamin D2 [e]<=>[c] | H+ [extracellular] + vitamin D2 [cytoplasm] → H+ [cytoplasm] + vitamin D2 [extracellular] | several | - | KLMA_80174 | -
antiport: H+ vs vitamin D2 [e]<=>[c] | H+ [cytoplasm] + vitamin D2 [extracellular] → H+ [extracellular] + vitamin D2 [cytoplasm] | several | - | KLMA_40084 | -
antiport: H+ vs vitamin D2 [e]<=>[c] | H+ [extracellular] + vitamin D2 [cytoplasm] → H+ [cytoplasm] + vitamin D2 [extracellular] | several | - | KLMA_40084 | -
antiport: H+ vs vitamin D2 [e]<=>[c] | H+ [cytoplasm] + vitamin D2 [extracellular] → H+ [extracellular] + vitamin D2 [cytoplasm] | several | - | KLMA_50139 | -
antiport: H+ vs vitamin D2 [e]<=>[c] | H+ [extracellular] + vitamin D2 [cytoplasm] → H+ [cytoplasm] + vitamin D2 [extracellular] | several | - | KLMA_50139 | -
antiport: H+ vs vitamin D2 [e]<=>[c] | H+ [cytoplasm] + vitamin D2 [extracellular] → H+ [extracellular] + vitamin D2 [cytoplasm] | several | - | KLMA_10519 | -
antiport: H+ vs vitamin D2 [e]<=>[c] | H+ [extracellular] + vitamin D2 [cytoplasm] → H+ [cytoplasm] + vitamin D2 [extracellular] | several | - | KLMA_10519 | -
antiport: H+ vs vitamin D2 [e]<=>[c] | H+ [cytoplasm] + vitamin D2 [extracellular] → H+ [extracellular] + vitamin D2 [cytoplasm] | several | - | KLMA_10008 | -
antiport: H+ vs vitamin D2 [e]<=>[c] | H+ [extracellular] + vitamin D2 [cytoplasm] → H+ [cytoplasm] + vitamin D2 [extracellular] | several | - | KLMA_10008 | -
antiport: H+ vs vitamin D2 [e]<=>[c] | H+ [cytoplasm] + vitamin D2 [extracellular] → H+ [extracellular] + vitamin D2 [cytoplasm] | several | - | KLMA_10010 | -
antiport: H+ vs vitamin D2 [e]<=>[c] | H+ [extracellular] + vitamin D2 [cytoplasm] → H+ [cytoplasm] + vitamin D2 [extracellular] | several | - | KLMA_10010 | -
antiport: H+ vs vitamin D2 [e]<=>[c] | H+ [cytoplasm] + vitamin D2 [extracellular] → H+ [extracellular] + vitamin D2 [cytoplasm] | several | - | KLMA_40087 | -
antiport: H+ vs vitamin D2 [e]<=>[c] | H+ [extracellular] + vitamin D2 [cytoplasm] → H+ [cytoplasm] + vitamin D2 [extracellular] | several | - | KLMA_40087 | -
antiport: H+ vs vitamin D2 [e]<=>[c] | H+ [cytoplasm] + vitamin D2 [extracellular] → H+ [extracellular] + vitamin D2 [cytoplasm] | several | - | KLMA_10789 | -
antiport: H+ vs vitamin D2 [e]<=>[c] | H+ [extracellular] + vitamin D2 [cytoplasm] → H+ [cytoplasm] + vitamin D2 [extracellular] | several | - | KLMA_10789 | -
antiport: H+ vs vitamin D2 [e]<=>[c] | H+ [cytoplasm] + vitamin D2 [extracellular] → H+ [extracellular] + vitamin D2 [cytoplasm] | several | - | KLMA_40627 | -
antiport: H+ vs vitamin D2 [e]<=>[c] | H+ [extracellular] + vitamin D2 [cytoplasm] → H+ [cytoplasm] + vitamin D2 [extracellular] | several | - | KLMA_40627 | -
antiport: H+ vs vitamin D2 [e]<=>[c] | H+ [cytoplasm] + vitamin D2 [extracellular] → H+ [extracellular] + vitamin D2 [cytoplasm] | several | - | KLMA_80071 | -
antiport: H+ vs vitamin D2 [e]<=>[c] | H+ [extracellular] + vitamin D2 [cytoplasm] → H+ [cytoplasm] + vitamin D2 [extracellular] | several | - | KLMA_80071 | -
antiport: H+ vs vitamin D2 [e]<=>[c] | H+ [cytoplasm] + vitamin D2 [extracellular] → H+ [extracellular] + vitamin D2 [cytoplasm] | several | - | KLMA_10009 | -
antiport: H+ vs vitamin D2 [e]<=>[c] | H+ [extracellular] + vitamin D2 [cytoplasm] → H+ [cytoplasm] + vitamin D2 [extracellular] | several | - | KLMA_10009 | -
active diffusion: zymosterol [c]=>[e] | ATP [cytoplasm] + H2O [cytoplasm] + zymosterol [cytoplasm] → H+ [cytoplasm] + ADP [cytoplasm] + phosphate [cytoplasm] + zymosterol [extracellular] | several | - | KLMA_20644 | -
active diffusion: zymosterol [e]=>[c] | ATP [cytoplasm] + H2O [cytoplasm] + zymosterol [extracellular] → H+ [cytoplasm] + ADP [cytoplasm] + phosphate [cytoplasm] + zymosterol [cytoplasm] | several | - | KLMA_10655 | -
active diffusion: zymosterol [c]=>[e] | ATP [cytoplasm] + H2O [cytoplasm] + zymosterol [cytoplasm] → H+ [cytoplasm] + ADP [cytoplasm] + phosphate [cytoplasm] + zymosterol [extracellular] | several | - | KLMA_50118 | -
active diffusion: zymosterol [e]=>[c] | ATP [cytoplasm] + H2O [cytoplasm] + zymosterol [extracellular] → H+ [cytoplasm] + ADP [cytoplasm] + phosphate [cytoplasm] + zymosterol [cytoplasm] | several | - | KLMA_40244 | -
active diffusion: zymosterol [c]=>[e] | ATP [cytoplasm] + H2O [cytoplasm] + zymosterol [cytoplasm] → H+ [cytoplasm] + ADP [cytoplasm] + phosphate [cytoplasm] + zymosterol [extracellular] | several | - | KLMA_70191 | -
active diffusion: zymosterol [e]=>[c] | ATP [cytoplasm] + H2O [cytoplasm] + zymosterol [extracellular] → H+ [cytoplasm] + ADP [cytoplasm] + phosphate [cytoplasm] + zymosterol [cytoplasm] | several | - | KLMA_40245 | -
active diffusion: zymosterol [c]=>[e] | ATP [cytoplasm] + H2O [cytoplasm] + zymosterol [cytoplasm] → H+ [cytoplasm] + ADP [cytoplasm] + phosphate [cytoplasm] + zymosterol [extracellular] | several | - | KLMA_10710 | -
active diffusion: zymosterol [e]=>[c] | ATP [cytoplasm] + H2O [cytoplasm] + zymosterol [extracellular] → H+ [cytoplasm] + ADP [cytoplasm] + phosphate [cytoplasm] + zymosterol [cytoplasm] | several | - | KLMA_10653 | -
active diffusion: zymosterol [c]=>[e] | ATP [cytoplasm] + H2O [cytoplasm] + zymosterol [cytoplasm] → H+ [cytoplasm] + ADP [cytoplasm] + phosphate [cytoplasm] + zymosterol [extracellular] | several | - | KLMA_50290 | -
diffusion: zymosterol [e]<=>[c] | zymosterol [extracellular] → zymosterol [cytoplasm] | several | - | KLMA_50573 | -
diffusion: zymosterol [e]<=>[c] | zymosterol [cytoplasm] → zymosterol [extracellular] | several | - | KLMA_50573 | -
symport: (R)-pantothenate, H+ [e]=>[c] | H+ [extracellular] + (R)-pantothenate [extracellular] → H+ [cytoplasm] + (R)-pantothenate [cytoplasm] | several | - | KLMA_10475 | -
symport: (R)-pantothenate, H+ [e]=>[c] | H+ [cytoplasm] + (R)-pantothenate [cytoplasm] → H+ [extracellular] + (R)-pantothenate [extracellular] | several | - | KLMA_10475 | -
symport: (R)-pantothenate, H+ [e]=>[c] | H+ [extracellular] + (R)-pantothenate [extracellular] → H+ [cytoplasm] + (R)-pantothenate [cytoplasm] | several | - | KLMA_50278 | -
symport: (R)-pantothenate, H+ [e]=>[c] | H+ [cytoplasm] + (R)-pantothenate [cytoplasm] → H+ [extracellular] + (R)-pantothenate [extracellular] | several | - | KLMA_50278 | -
symport: (R)-pantothenate, H+ [e]=>[c] | H+ [extracellular] + (R)-pantothenate [extracellular] → H+ [cytoplasm] + (R)-pantothenate [cytoplasm] | several | - | KLMA_10831 | -
symport: (R)-pantothenate, H+ [e]=>[c] | H+ [cytoplasm] + (R)-pantothenate [cytoplasm] → H+ [extracellular] + (R)-pantothenate [extracellular] | several | - | KLMA_10831 | -
symport: (R)-pantothenate, H+ [e]=>[c] | H+ [extracellular] + (R)-pantothenate [extracellular] → H+ [cytoplasm] + (R)-pantothenate [cytoplasm] | several | - | KLMA_40019 | -
symport: (R)-pantothenate, H+ [e]=>[c] | H+ [cytoplasm] + (R)-pantothenate [cytoplasm] → H+ [extracellular] + (R)-pantothenate [extracellular] | several | - | KLMA_40019 | -
symport: (R)-pantothenate, H+ [e]=>[c] | H+ [extracellular] + (R)-pantothenate [extracellular] → H+ [cytoplasm] + (R)-pantothenate [cytoplasm] | several | - | KLMA_10635 | -
symport: (R)-pantothenate, H+ [e]=>[c] | H+ [cytoplasm] + (R)-pantothenate [cytoplasm] → H+ [extracellular] + (R)-pantothenate [extracellular] | several | - | KLMA_10635 | -
symport: (R)-pantothenate, H+ [e]=>[c] | H+ [extracellular] + (R)-pantothenate [extracellular] → H+ [cytoplasm] + (R)-pantothenate [cytoplasm] | several | - | KLMA_60414 | -
symport: (R)-pantothenate, H+ [e]=>[c] | H+ [cytoplasm] + (R)-pantothenate [cytoplasm] → H+ [extracellular] + (R)-pantothenate [extracellular] | several | - | KLMA_60414 | -
symport: (R)-pantothenate, H+ [e]=>[c] | H+ [extracellular] + (R)-pantothenate [extracellular] → H+ [cytoplasm] + (R)-pantothenate [cytoplasm] | several | - | KLMA_10370 | -
symport: (R)-pantothenate, H+ [e]=>[c] | H+ [cytoplasm] + (R)-pantothenate [cytoplasm] → H+ [extracellular] + (R)-pantothenate [extracellular] | several | - | KLMA_10370 | -
symport: (R)-pantothenate, H+ [e]=>[c] | H+ [extracellular] + (R)-pantothenate [extracellular] → H+ [cytoplasm] + (R)-pantothenate [cytoplasm] | several | - | KLMA_20826 | -
symport: (R)-pantothenate, H+ [e]=>[c] | H+ [cytoplasm] + (R)-pantothenate [cytoplasm] → H+ [extracellular] + (R)-pantothenate [extracellular] | several | - | KLMA_20826 | -
symport: (R)-pantothenate, H+ [e]=>[c] | H+ [extracellular] + (R)-pantothenate [extracellular] → H+ [cytoplasm] + (R)-pantothenate [cytoplasm] | several | - | KLMA_20284 | -
symport: (R)-pantothenate, H+ [e]=>[c] | H+ [cytoplasm] + (R)-pantothenate [cytoplasm] → H+ [extracellular] + (R)-pantothenate [extracellular] | several | - | KLMA_20284 | -
symport: (R)-pantothenate, H+ [e]=>[c] | H+ [extracellular] + (R)-pantothenate [extracellular] → H+ [cytoplasm] + (R)-pantothenate [cytoplasm] | several | - | KLMA_40006 | -
symport: (R)-pantothenate, H+ [e]=>[c] | H+ [cytoplasm] + (R)-pantothenate [cytoplasm] → H+ [extracellular] + (R)-pantothenate [extracellular] | several | - | KLMA_40006 | -
symport: (R)-pantothenate, H+ [e]=>[c] | H+ [extracellular] + (R)-pantothenate [extracellular] → H+ [cytoplasm] + (R)-pantothenate [cytoplasm] | several | - | KLMA_50121 | -
symport: (R)-pantothenate, H+ [e]=>[c] | H+ [cytoplasm] + (R)-pantothenate [cytoplasm] → H+ [extracellular] + (R)-pantothenate [extracellular] | several | - | KLMA_50121 | -
symport: (R)-pantothenate, H+ [e]=>[c] | H+ [extracellular] + (R)-pantothenate [extracellular] → H+ [cytoplasm] + (R)-pantothenate [cytoplasm] | several | - | KLMA_50332 | -
symport: (R)-pantothenate, H+ [e]=>[c] | H+ [cytoplasm] + (R)-pantothenate [cytoplasm] → H+ [extracellular] + (R)-pantothenate [extracellular] | several | - | KLMA_50332 | -
symport: (R)-pantothenate, H+ [e]=>[c] | H+ [extracellular] + (R)-pantothenate [extracellular] → H+ [cytoplasm] + (R)-pantothenate [cytoplasm] | several | - | KLMA_80074 | -
symport: (R)-pantothenate, H+ [e]=>[c] | H+ [cytoplasm] + (R)-pantothenate [cytoplasm] → H+ [extracellular] + (R)-pantothenate [extracellular] | several | - | KLMA_80074 | -
symport: 2 H+, urea [e]<=>[c] | 2 H+ [extracellular] + urea [extracellular] → 2 H+ [cytoplasm] + urea [cytoplasm] | several | - | KLMA_30305 | -
symport: 2 H+, urea [e]<=>[c] | 2 H+ [cytoplasm] + urea [cytoplasm] → 2 H+ [extracellular] + urea [extracellular] | several | - | KLMA_30305 | -
symport: 2 H+, urea [e]<=>[c] | 2 H+ [extracellular] + urea [extracellular] → 2 H+ [cytoplasm] + urea [cytoplasm] | several | - | KLMA_40009 | -
symport: 2 H+, urea [e]<=>[c] | 2 H+ [cytoplasm] + urea [cytoplasm] → 2 H+ [extracellular] + urea [extracellular] | several | - | KLMA_40009 | -
symport: 8-amino-7-oxononanoate, H+[e]<=>[c] | H+ [extracellular] + 8-amino-7-oxononanoate [extracellular] → H+ [cytoplasm] + 8-amino-7-oxononanoate [cytoplasm] | several | - | KLMA_20833 | -
symport: 8-amino-7-oxononanoate, H+[e]<=>[c] | H+ [cytoplasm] + 8-amino-7-oxononanoate [cytoplasm] → H+ [extracellular] + 8-amino-7-oxononanoate [extracellular] | several | - | KLMA_20833 | -
symport: 8-amino-7-oxononanoate, H+[e]<=>[c] | H+ [extracellular] + 8-amino-7-oxononanoate [extracellular] → H+ [cytoplasm] + 8-amino-7-oxononanoate [cytoplasm] | several | - | KLMA_50637 | -
symport: 8-amino-7-oxononanoate, H+[e]<=>[c] | H+ [cytoplasm] + 8-amino-7-oxononanoate [cytoplasm] → H+ [extracellular] + 8-amino-7-oxononanoate [extracellular] | several | - | KLMA_50637 | -
symport: 8-amino-7-oxononanoate, H+[e]<=>[c] | H+ [extracellular] + 8-amino-7-oxononanoate [extracellular] → H+ [cytoplasm] + 8-amino-7-oxononanoate [cytoplasm] | several | - | KLMA_10106 | -
symport: 8-amino-7-oxononanoate, H+[e]<=>[c] | H+ [cytoplasm] + 8-amino-7-oxononanoate [cytoplasm] → H+ [extracellular] + 8-amino-7-oxononanoate [extracellular] | several | - | KLMA_10106 | -
symport: 8-amino-7-oxononanoate, H+[e]<=>[c] | H+ [extracellular] + 8-amino-7-oxononanoate [extracellular] → H+ [cytoplasm] + 8-amino-7-oxononanoate [cytoplasm] | several | - | KLMA_60074 | -
symport: 8-amino-7-oxononanoate, H+[e]<=>[c] | H+ [cytoplasm] + 8-amino-7-oxononanoate [cytoplasm] → H+ [extracellular] + 8-amino-7-oxononanoate [extracellular] | several | - | KLMA_60074 | -
symport: 8-amino-7-oxononanoate, H+[e]<=>[c] | H+ [extracellular] + 8-amino-7-oxononanoate [extracellular] → H+ [cytoplasm] + 8-amino-7-oxononanoate [cytoplasm] | several | - | KLMA_10394 | -
symport: 8-amino-7-oxononanoate, H+[e]<=>[c] | H+ [cytoplasm] + 8-amino-7-oxononanoate [cytoplasm] → H+ [extracellular] + 8-amino-7-oxononanoate [extracellular] | several | - | KLMA_10394 | -
symport: 8-amino-7-oxononanoate, H+[e]<=>[c] | H+ [extracellular] + 8-amino-7-oxononanoate [extracellular] → H+ [cytoplasm] + 8-amino-7-oxononanoate [cytoplasm] | several | - | KLMA_10071 | -
symport: 8-amino-7-oxononanoate, H+[e]<=>[c] | H+ [cytoplasm] + 8-amino-7-oxononanoate [cytoplasm] → H+ [extracellular] + 8-amino-7-oxononanoate [extracellular] | several | - | KLMA_10071 | -
symport: 8-amino-7-oxononanoate, H+[e]<=>[c] | H+ [extracellular] + 8-amino-7-oxononanoate [extracellular] → H+ [cytoplasm] + 8-amino-7-oxononanoate [cytoplasm] | several | - | KLMA_80054 | -
symport: 8-amino-7-oxononanoate, H+[e]<=>[c] | H+ [cytoplasm] + 8-amino-7-oxononanoate [cytoplasm] → H+ [extracellular] + 8-amino-7-oxononanoate [extracellular] | several | - | KLMA_80054 | -
symport: 8-amino-7-oxononanoate, H+[e]<=>[c] | H+ [extracellular] + 8-amino-7-oxononanoate [extracellular] → H+ [cytoplasm] + 8-amino-7-oxononanoate [cytoplasm] | several | - | KLMA_30509 | -
symport: 8-amino-7-oxononanoate, H+[e]<=>[c] | H+ [cytoplasm] + 8-amino-7-oxononanoate [cytoplasm] → H+ [extracellular] + 8-amino-7-oxononanoate [extracellular] | several | - | KLMA_30509 | -
symport: 8-amino-7-oxononanoate, H+[e]<=>[c] | H+ [extracellular] + 8-amino-7-oxononanoate [extracellular] → H+ [cytoplasm] + 8-amino-7-oxononanoate [cytoplasm] | several | - | KLMA_10107 | -
symport: 8-amino-7-oxononanoate, H+[e]<=>[c] | H+ [cytoplasm] + 8-amino-7-oxononanoate [cytoplasm] → H+ [extracellular] + 8-amino-7-oxononanoate [extracellular] | several | - | KLMA_10107 | -
symport: 8-amino-7-oxononanoate, H+[e]<=>[c] | H+ [extracellular] + 8-amino-7-oxononanoate [extracellular] → H+ [cytoplasm] + 8-amino-7-oxononanoate [cytoplasm] | several | - | KLMA_30073 | -
symport: 8-amino-7-oxononanoate, H+[e]<=>[c] | H+ [cytoplasm] + 8-amino-7-oxononanoate [cytoplasm] → H+ [extracellular] + 8-amino-7-oxononanoate [extracellular] | several | - | KLMA_30073 | -
symport: 8-amino-7-oxononanoate, H+[e]<=>[c] | H+ [extracellular] + 8-amino-7-oxononanoate [extracellular] → H+ [cytoplasm] + 8-amino-7-oxononanoate [cytoplasm] | several | - | KLMA_50040 | -
symport: 8-amino-7-oxononanoate, H+[e]<=>[c] | H+ [cytoplasm] + 8-amino-7-oxononanoate [cytoplasm] → H+ [extracellular] + 8-amino-7-oxononanoate [extracellular] | several | - | KLMA_50040 | -
symport: 8-amino-7-oxononanoate, H+[e]<=>[c] | H+ [extracellular] + 8-amino-7-oxononanoate [extracellular] → H+ [cytoplasm] + 8-amino-7-oxononanoate [cytoplasm] | several | - | KLMA_30017 | -
symport: 8-amino-7-oxononanoate, H+[e]<=>[c] | H+ [cytoplasm] + 8-amino-7-oxononanoate [cytoplasm] → H+ [extracellular] + 8-amino-7-oxononanoate [extracellular] | several | - | KLMA_30017 | -
symport: 8-amino-7-oxononanoate, H+[e]<=>[c] | H+ [extracellular] + 8-amino-7-oxononanoate [extracellular] → H+ [cytoplasm] + 8-amino-7-oxononanoate [cytoplasm] | several | - | KLMA_60221 | -
symport: 8-amino-7-oxononanoate, H+[e]<=>[c] | H+ [cytoplasm] + 8-amino-7-oxononanoate [cytoplasm] → H+ [extracellular] + 8-amino-7-oxononanoate [extracellular] | several | - | KLMA_60221 | -
symport: 8-amino-7-oxononanoate, H+[e]<=>[c] | H+ [extracellular] + 8-amino-7-oxononanoate [extracellular] → H+ [cytoplasm] + 8-amino-7-oxononanoate [cytoplasm] | several | - | KLMA_50232 | -
symport: 8-amino-7-oxononanoate, H+[e]<=>[c] | H+ [cytoplasm] + 8-amino-7-oxononanoate [cytoplasm] → H+ [extracellular] + 8-amino-7-oxononanoate [extracellular] | several | - | KLMA_50232 | -
symport: 8-amino-7-oxononanoate, H+[e]<=>[c] | H+ [extracellular] + 8-amino-7-oxononanoate [extracellular] → H+ [cytoplasm] + 8-amino-7-oxononanoate [cytoplasm] | several | - | KLMA_30352 | -
symport: 8-amino-7-oxononanoate, H+[e]<=>[c] | H+ [cytoplasm] + 8-amino-7-oxononanoate [cytoplasm] → H+ [extracellular] + 8-amino-7-oxononanoate [extracellular] | several | - | KLMA_30352 | -
symport: 8-amino-7-oxononanoate, H+[e]<=>[c] | H+ [extracellular] + 8-amino-7-oxononanoate [extracellular] → H+ [cytoplasm] + 8-amino-7-oxononanoate [cytoplasm] | several | - | KLMA_50507 | -
symport: 8-amino-7-oxononanoate, H+[e]<=>[c] | H+ [cytoplasm] + 8-amino-7-oxononanoate [cytoplasm] → H+ [extracellular] + 8-amino-7-oxononanoate [extracellular] | several | - | KLMA_50507 | -
symport: 8-amino-7-oxononanoate, H+[e]<=>[c] | H+ [extracellular] + 8-amino-7-oxononanoate [extracellular] → H+ [cytoplasm] + 8-amino-7-oxononanoate [cytoplasm] | several | - | KLMA_10532 | -
symport: 8-amino-7-oxononanoate, H+[e]<=>[c] | H+ [cytoplasm] + 8-amino-7-oxononanoate [cytoplasm] → H+ [extracellular] + 8-amino-7-oxononanoate [extracellular] | several | - | KLMA_10532 | -
symport: 8-amino-7-oxononanoate, H+[e]<=>[c] | H+ [extracellular] + 8-amino-7-oxononanoate [extracellular] → H+ [cytoplasm] + 8-amino-7-oxononanoate [cytoplasm] | several | - | KLMA_10386 | -
symport: 8-amino-7-oxononanoate, H+[e]<=>[c] | H+ [cytoplasm] + 8-amino-7-oxononanoate [cytoplasm] → H+ [extracellular] + 8-amino-7-oxononanoate [extracellular] | several | - | KLMA_10386 | -
symport: 8-amino-7-oxononanoate, H+[e]<=>[c] | H+ [extracellular] + 8-amino-7-oxononanoate [extracellular] → H+ [cytoplasm] + 8-amino-7-oxononanoate [cytoplasm] | several | - | KLMA_70384 | -
symport: 8-amino-7-oxononanoate, H+[e]<=>[c] | H+ [cytoplasm] + 8-amino-7-oxononanoate [cytoplasm] → H+ [extracellular] + 8-amino-7-oxononanoate [extracellular] | several | - | KLMA_70384 | -
symport: 8-amino-7-oxononanoate, H+[e]<=>[c] | H+ [extracellular] + 8-amino-7-oxononanoate [extracellular] → H+ [cytoplasm] + 8-amino-7-oxononanoate [cytoplasm] | several | - | KLMA_80006 | -
symport: 8-amino-7-oxononanoate, H+[e]<=>[c] | H+ [cytoplasm] + 8-amino-7-oxononanoate [cytoplasm] → H+ [extracellular] + 8-amino-7-oxononanoate [extracellular] | several | - | KLMA_80006 | -
symport: 8-amino-7-oxononanoate, H+[e]<=>[c] | H+ [extracellular] + 8-amino-7-oxononanoate [extracellular] → H+ [cytoplasm] + 8-amino-7-oxononanoate [cytoplasm] | several | - | KLMA_80007 | -
symport: 8-amino-7-oxononanoate, H+[e]<=>[c] | H+ [cytoplasm] + 8-amino-7-oxononanoate [cytoplasm] → H+ [extracellular] + 8-amino-7-oxononanoate [extracellular] | several | - | KLMA_80007 | -
symport: 8-amino-7-oxononanoate, H+[e]<=>[c] | H+ [extracellular] + 8-amino-7-oxononanoate [extracellular] → H+ [cytoplasm] + 8-amino-7-oxononanoate [cytoplasm] | several | - | KLMA_70214 | -
symport: 8-amino-7-oxononanoate, H+[e]<=>[c] | H+ [cytoplasm] + 8-amino-7-oxononanoate [cytoplasm] → H+ [extracellular] + 8-amino-7-oxononanoate [extracellular] | several | - | KLMA_70214 | -
symport: 8-amino-7-oxononanoate, H+[e]<=>[c] | H+ [extracellular] + 8-amino-7-oxononanoate [extracellular] → H+ [cytoplasm] + 8-amino-7-oxononanoate [cytoplasm] | several | - | KLMA_10102 | -
symport: 8-amino-7-oxononanoate, H+[e]<=>[c] | H+ [cytoplasm] + 8-amino-7-oxononanoate [cytoplasm] → H+ [extracellular] + 8-amino-7-oxononanoate [extracellular] | several | - | KLMA_10102 | -
symport: 8-amino-7-oxononanoate, H+[e]<=>[c] | H+ [extracellular] + 8-amino-7-oxononanoate [extracellular] → H+ [cytoplasm] + 8-amino-7-oxononanoate [cytoplasm] | several | - | KLMA_70424 | -
symport: 8-amino-7-oxononanoate, H+[e]<=>[c] | H+ [cytoplasm] + 8-amino-7-oxononanoate [cytoplasm] → H+ [extracellular] + 8-amino-7-oxononanoate [extracellular] | several | - | KLMA_70424 | -
symport: 8-amino-7-oxononanoate, H+[e]<=>[c] | H+ [extracellular] + 8-amino-7-oxononanoate [extracellular] → H+ [cytoplasm] + 8-amino-7-oxononanoate [cytoplasm] | several | - | KLMA_80233 | -
symport: 8-amino-7-oxononanoate, H+[e]<=>[c] | H+ [cytoplasm] + 8-amino-7-oxononanoate [cytoplasm] → H+ [extracellular] + 8-amino-7-oxononanoate [extracellular] | several | - | KLMA_80233 | -
symport: 8-amino-7-oxononanoate, H+[e]<=>[c] | H+ [extracellular] + 8-amino-7-oxononanoate [extracellular] → H+ [cytoplasm] + 8-amino-7-oxononanoate [cytoplasm] | several | - | KLMA_70152 | -
symport: 8-amino-7-oxononanoate, H+[e]<=>[c] | H+ [cytoplasm] + 8-amino-7-oxononanoate [cytoplasm] → H+ [extracellular] + 8-amino-7-oxononanoate [extracellular] | several | - | KLMA_70152 | -
symport: 8-amino-7-oxononanoate, H+[e]<=>[c] | H+ [extracellular] + 8-amino-7-oxononanoate [extracellular] → H+ [cytoplasm] + 8-amino-7-oxononanoate [cytoplasm] | several | - | KLMA_80122 | -
symport: 8-amino-7-oxononanoate, H+[e]<=>[c] | H+ [cytoplasm] + 8-amino-7-oxononanoate [cytoplasm] → H+ [extracellular] + 8-amino-7-oxononanoate [extracellular] | several | - | KLMA_80122 | -
symport: 8-amino-7-oxononanoate, H+[e]<=>[c] | H+ [extracellular] + 8-amino-7-oxononanoate [extracellular] → H+ [cytoplasm] + 8-amino-7-oxononanoate [cytoplasm] | several | - | KLMA_40123 | -
symport: 8-amino-7-oxononanoate, H+[e]<=>[c] | H+ [cytoplasm] + 8-amino-7-oxononanoate [cytoplasm] → H+ [extracellular] + 8-amino-7-oxononanoate [extracellular] | several | - | KLMA_40123 | -
symport: 8-amino-7-oxononanoate, H+[e]<=>[c] | H+ [extracellular] + 8-amino-7-oxononanoate [extracellular] → H+ [cytoplasm] + 8-amino-7-oxononanoate [cytoplasm] | several | - | KLMA_10005 | -
symport: 8-amino-7-oxononanoate, H+[e]<=>[c] | H+ [cytoplasm] + 8-amino-7-oxononanoate [cytoplasm] → H+ [extracellular] + 8-amino-7-oxononanoate [extracellular] | several | - | KLMA_10005 | -
symport: alpha-D-glucose, H+ [e]<=>[c] | alpha-D-glucose [extracellular] + H+ [extracellular] → H+ [cytoplasm] + alpha-D-glucose [cytoplasm] | several | - | KLMA_50362 | -
symport: alpha-D-glucose, H+ [e]<=>[c] | H+ [cytoplasm] + alpha-D-glucose [cytoplasm] → alpha-D-glucose [extracellular] + H+ [extracellular] | several | - | KLMA_50362 | -
symport: alpha-D-glucose, H+ [e]<=>[c] | alpha-D-glucose [extracellular] + H+ [extracellular] → H+ [cytoplasm] + alpha-D-glucose [cytoplasm] | several | - | KLMA_20402 | -
symport: alpha-D-glucose, H+ [e]<=>[c] | H+ [cytoplasm] + alpha-D-glucose [cytoplasm] → alpha-D-glucose [extracellular] + H+ [extracellular] | several | - | KLMA_20402 | -
symport: alpha-D-glucose, H+ [e]<=>[c] | alpha-D-glucose [extracellular] + H+ [extracellular] → H+ [cytoplasm] + alpha-D-glucose [cytoplasm] | several | - | KLMA_20580 | -
symport: alpha-D-glucose, H+ [e]<=>[c] | H+ [cytoplasm] + alpha-D-glucose [cytoplasm] → alpha-D-glucose [extracellular] + H+ [extracellular] | several | - | KLMA_20580 | -
symport: alpha-D-glucose, H+ [e]<=>[c] | alpha-D-glucose [extracellular] + H+ [extracellular] → H+ [cytoplasm] + alpha-D-glucose [cytoplasm] | several | - | KLMA_70050 | -
symport: alpha-D-glucose, H+ [e]<=>[c] | H+ [cytoplasm] + alpha-D-glucose [cytoplasm] → alpha-D-glucose [extracellular] + H+ [extracellular] | several | - | KLMA_70050 | -
symport: alpha-D-glucose, H+ [e]<=>[c] | alpha-D-glucose [extracellular] + H+ [extracellular] → H+ [cytoplasm] + alpha-D-glucose [cytoplasm] | several | - | KLMA_20830 | -
symport: alpha-D-glucose, H+ [e]<=>[c] | H+ [cytoplasm] + alpha-D-glucose [cytoplasm] → alpha-D-glucose [extracellular] + H+ [extracellular] | several | - | KLMA_20830 | -
symport: alpha-D-glucose, H+ [e]<=>[c] | alpha-D-glucose [extracellular] + H+ [extracellular] → H+ [cytoplasm] + alpha-D-glucose [cytoplasm] | several | - | KLMA_30010 | -
symport: alpha-D-glucose, H+ [e]<=>[c] | H+ [cytoplasm] + alpha-D-glucose [cytoplasm] → alpha-D-glucose [extracellular] + H+ [extracellular] | several | - | KLMA_30010 | -
symport: alpha-D-glucose, H+ [e]<=>[c] | alpha-D-glucose [extracellular] + H+ [extracellular] → H+ [cytoplasm] + alpha-D-glucose [cytoplasm] | several | - | KLMA_30728 | -
symport: alpha-D-glucose, H+ [e]<=>[c] | H+ [cytoplasm] + alpha-D-glucose [cytoplasm] → alpha-D-glucose [extracellular] + H+ [extracellular] | several | - | KLMA_30728 | -
symport: alpha-D-glucose, H+ [e]<=>[c] | alpha-D-glucose [extracellular] + H+ [extracellular] → H+ [cytoplasm] + alpha-D-glucose [cytoplasm] | several | - | KLMA_80005 | -
symport: alpha-D-glucose, H+ [e]<=>[c] | H+ [cytoplasm] + alpha-D-glucose [cytoplasm] → alpha-D-glucose [extracellular] + H+ [extracellular] | several | - | KLMA_80005 | -
symport: alpha-D-glucose, H+ [e]<=>[c] | alpha-D-glucose [extracellular] + H+ [extracellular] → H+ [cytoplasm] + alpha-D-glucose [cytoplasm] | several | - | KLMA_20638 | -
symport: alpha-D-glucose, H+ [e]<=>[c] | H+ [cytoplasm] + alpha-D-glucose [cytoplasm] → alpha-D-glucose [extracellular] + H+ [extracellular] | several | - | KLMA_20638 | -
symport: alpha-D-glucose, H+ [e]<=>[c] | alpha-D-glucose [extracellular] + H+ [extracellular] → H+ [cytoplasm] + alpha-D-glucose [cytoplasm] | several | - | KLMA_50363 | -
symport: alpha-D-glucose, H+ [e]<=>[c] | H+ [cytoplasm] + alpha-D-glucose [cytoplasm] → alpha-D-glucose [extracellular] + H+ [extracellular] | several | - | KLMA_50363 | -
symport: alpha-D-glucose, H+ [e]<=>[c] | alpha-D-glucose [extracellular] + H+ [extracellular] → H+ [cytoplasm] + alpha-D-glucose [cytoplasm] | several | - | KLMA_10545 | -
symport: alpha-D-glucose, H+ [e]<=>[c] | H+ [cytoplasm] + alpha-D-glucose [cytoplasm] → alpha-D-glucose [extracellular] + H+ [extracellular] | several | - | KLMA_10545 | -
symport: alpha-D-glucose, H+ [e]<=>[c] | alpha-D-glucose [extracellular] + H+ [extracellular] → H+ [cytoplasm] + alpha-D-glucose [cytoplasm] | several | - | KLMA_50364 | -
symport: alpha-D-glucose, H+ [e]<=>[c] | H+ [cytoplasm] + alpha-D-glucose [cytoplasm] → alpha-D-glucose [extracellular] + H+ [extracellular] | several | - | KLMA_50364 | -
symport: alpha-D-glucose, H+ [e]<=>[c] | alpha-D-glucose [extracellular] + H+ [extracellular] → H+ [cytoplasm] + alpha-D-glucose [cytoplasm] | several | - | KLMA_60507 | -
symport: alpha-D-glucose, H+ [e]<=>[c] | H+ [cytoplasm] + alpha-D-glucose [cytoplasm] → alpha-D-glucose [extracellular] + H+ [extracellular] | several | - | KLMA_60507 | -
symport: alpha-D-glucose, H+ [e]<=>[c] | alpha-D-glucose [extracellular] + H+ [extracellular] → H+ [cytoplasm] + alpha-D-glucose [cytoplasm] | several | - | KLMA_30607 | -
symport: alpha-D-glucose, H+ [e]<=>[c] | H+ [cytoplasm] + alpha-D-glucose [cytoplasm] → alpha-D-glucose [extracellular] + H+ [extracellular] | several | - | KLMA_30607 | -
symport: alpha-D-glucose, H+ [e]<=>[c] | alpha-D-glucose [extracellular] + H+ [extracellular] → H+ [cytoplasm] + alpha-D-glucose [cytoplasm] | several | - | KLMA_60180 | -
symport: alpha-D-glucose, H+ [e]<=>[c] | H+ [cytoplasm] + alpha-D-glucose [cytoplasm] → alpha-D-glucose [extracellular] + H+ [extracellular] | several | - | KLMA_60180 | -
symport: alpha-D-glucose, H+ [e]<=>[c] | alpha-D-glucose [extracellular] + H+ [extracellular] → H+ [cytoplasm] + alpha-D-glucose [cytoplasm] | several | - | KLMA_70145 | -
symport: alpha-D-glucose, H+ [e]<=>[c] | H+ [cytoplasm] + alpha-D-glucose [cytoplasm] → alpha-D-glucose [extracellular] + H+ [extracellular] | several | - | KLMA_70145 | -
symport: alpha-D-glucose, H+ [e]<=>[c] | alpha-D-glucose [extracellular] + H+ [extracellular] → H+ [cytoplasm] + alpha-D-glucose [cytoplasm] | several | - | KLMA_80101 | -
symport: alpha-D-glucose, H+ [e]<=>[c] | H+ [cytoplasm] + alpha-D-glucose [cytoplasm] → alpha-D-glucose [extracellular] + H+ [extracellular] | several | - | KLMA_80101 | -
symport: alpha-D-glucose, H+ [e]<=>[c] | alpha-D-glucose [extracellular] + H+ [extracellular] → H+ [cytoplasm] + alpha-D-glucose [cytoplasm] | several | - | KLMA_10546 | -
symport: alpha-D-glucose, H+ [e]<=>[c] | H+ [cytoplasm] + alpha-D-glucose [cytoplasm] → alpha-D-glucose [extracellular] + H+ [extracellular] | several | - | KLMA_10546 | -
symport: alpha-D-glucose, H+ [e]<=>[c] | alpha-D-glucose [extracellular] + H+ [extracellular] → H+ [cytoplasm] + alpha-D-glucose [cytoplasm] | several | - | KLMA_10547 | -
symport: alpha-D-glucose, H+ [e]<=>[c] | H+ [cytoplasm] + alpha-D-glucose [cytoplasm] → alpha-D-glucose [extracellular] + H+ [extracellular] | several | - | KLMA_10547 | -
symport: alpha-D-glucose, H+ [e]<=>[c] | alpha-D-glucose [extracellular] + H+ [extracellular] → H+ [cytoplasm] + alpha-D-glucose [cytoplasm] | several | - | KLMA_50032 | -
symport: alpha-D-glucose, H+ [e]<=>[c] | H+ [cytoplasm] + alpha-D-glucose [cytoplasm] → alpha-D-glucose [extracellular] + H+ [extracellular] | several | - | KLMA_50032 | -
symport: alpha-D-glucose, H+ [e]<=>[c] | alpha-D-glucose [extracellular] + H+ [extracellular] → H+ [cytoplasm] + alpha-D-glucose [cytoplasm] | several | - | KLMA_80389 | -
symport: alpha-D-glucose, H+ [e]<=>[c] | H+ [cytoplasm] + alpha-D-glucose [cytoplasm] → alpha-D-glucose [extracellular] + H+ [extracellular] | several | - | KLMA_80389 | -
symport: alpha-D-glucose, H+ [e]<=>[c] | alpha-D-glucose [extracellular] + H+ [extracellular] → H+ [cytoplasm] + alpha-D-glucose [cytoplasm] | several | - | KLMA_70003 | -
symport: alpha-D-glucose, H+ [e]<=>[c] | H+ [cytoplasm] + alpha-D-glucose [cytoplasm] → alpha-D-glucose [extracellular] + H+ [extracellular] | several | - | KLMA_70003 | -
symport: alpha-D-glucose, H+ [e]<=>[c] | alpha-D-glucose [extracellular] + H+ [extracellular] → H+ [cytoplasm] + alpha-D-glucose [cytoplasm] | several | - | KLMA_80273 | -
symport: alpha-D-glucose, H+ [e]<=>[c] | H+ [cytoplasm] + alpha-D-glucose [cytoplasm] → alpha-D-glucose [extracellular] + H+ [extracellular] | several | - | KLMA_80273 | -